Glyoxylate and dicarboxylate metabolism in Lactobacillus crispatus
Subsystem of Lactobacillus crispatus strain UMNLC7 (Tjmoutinho/Lactobacillus), a genome-scale metabolic model of Lactobacillus crispatus. It holds 4 reactions and 3 genes.
The model file names no subsystems; reactions are grouped by the subsystem or pathway that their identifiers have in BiGG, VMH, KEGG or MetaCyc, so a group may be only a fragment of its pathway.

reaction | equation | compartment | EC | gene rule | PMID
Glycolate:NADP+ oxidoreductase | NADP + Glycolate <=> NADPH + Glyoxalate + H+ | cytosol | 1.1.1.26, 1.1.1.79 | 47770__SBML_DOTJSBML_DOT__peg_._1256 and 47770__SBML_DOTJSBML_DOT__peg_._1256 | -
Glycolate:NAD+ oxidoreductase | NAD + Glycolate <=> NADH + Glyoxalate + H+ | cytosol | 1.1.1.26, 1.1.1.29, 1.1.99.14 | (47770__SBML_DOTJSBML_DOT__peg_._1256 and 47770__SBML_DOTJSBML_DOT__peg_._1256) or 47770__SBML_DOTJSBML_DOT__peg_._1256 | -
4-hydroxy-2-oxoglutarate glyoxylate-lyase (pyruvate-forming) | 4-Hydroxy-2-oxoglutarate <=> Pyruvate + Glyoxalate | cytosol | 4.1.3.16, 4.1.3.42 | (47770__SBML_DOTJSBML_DOT__peg_._1113 and 47770__SBML_DOTJSBML_DOT__peg_._1113) or 47770__SBML_DOTJSBML_DOT__peg_._1113 | -
hydroxypyruvate carboxy-lyase (glycolaldehyde-forming) | H+ + Hydroxypyruvate <=> CO2 + Glycolaldehyde | cytosol | 4.1.1.40 | 47770__SBML_DOTJSBML_DOT__peg_._1946 | -